Butanoate metabolism in Bacillus amyloliquefaciens XH7
Subsystem of AGORA2 Bacillus amyloliquefaciens XH7, a genome-scale metabolic model of Bacillus amyloliquefaciens XH7, version 2.01. It holds 13 reactions and 17 genes.

reaction | equation | compartment | EC | gene rule | PMID
ACACCTr: Acetyl-CoA:acetoacetyl-CoA transferase, reversible | Acetoacetyl-CoA + Acetate <-> Acetoacetate + Acetyl-CoA | cytosol | 2.8.3.8 | BAXH7_RS07090 and BAXH7_RS07095 | -
BDH: (R)-3-Hydroxybutanoate:NAD+ oxidoreductase | (R)-3-hydroxybutyrate + NAD+ <-> Acetoacetate + H+ + NADH | cytosol | 1.1.1.30 | BAXH7_RS07735 | -
ACTNDH: acetoin dehydrogenase complex | (R)-Acetoin + CoA + NAD+ <-> Acetaldehyde + Acetyl-CoA + H+ + NADH | cytosol | 2.3.1.190 | BAXH7_RS03780 and BAXH7_RS03775 and BAXH7_RS03790 and BAXH7_RS03785 | -
BUTCTr: Acetyl-CoA:butyrate-CoA transferase, reversible | Acetate + Butanoyl-CoA <-> Acetyl-CoA + Butyrate | cytosol | 2.8.3.8 | BAXH7_RS07090 and BAXH7_RS07095 | -
BUTKr: Butyrate kinase, reversible | ATP + Butyrate <-> ADP + Butanoyl phosphate | cytosol | 2.7.2.7 | BAXH7_RS11900 | -
ACLDC: acetolactate decarboxylase | (S)-2-Acetolactate + H+ -> (R)-Acetoin + CO2 | cytosol | 4.1.1.5 | BAXH7_RS17640 | -
BTDD_RR: R R butanediol dehydrogenase | R R 2 3 Butanediol + NAD+ <-> (R)-Acetoin + H+ + NADH | cytosol | 1.1.1.4 | BAXH7_RS02970 | -
HMGL: Hydroxymethylglutaryl-CoA lyase | Hydroxymethylglutaryl-CoA -> Acetoacetate + Acetyl-CoA | cytosol | 4.1.3.4 | BAXH7_RS07665 | -
MALDDH: malate decarboxylating oxidoreductase (decarboxylating) | D-Malate + NAD+ -> CO2 + NADH + Pyruvate | cytosol | 1.1.1.83 | BAXH7_RS02700 and BAXH7_RS02700 | -
PHPB2i: acetoacetyl-CoA reductase reversible | Acetoacetyl-CoA + H+ + NADPH -> (S)-3-hydroxybutanoyl-CoA(4-) + NADP+ | cytosol | - | BAXH7_RS11945 | -
SBTDOX: (S,S)-Butane-2,3-diol:NAD+ oxidoreductase | (S,S)-2,3-Butanediol + NAD+ <-> (S)-Acetoin + H+ + NADH | cytosol | 1.1.1.76 | BAXH7_RS02970 | -
ACOAD1: acyl-CoA dehydrogenase (butanoyl-CoA) | crotonoyl-CoA(4-) + H+ + NADH <-> Butanoyl-CoA + NAD+ | cytosol | 1.3.8.1 | BAXH7_RS16045 or BAXH7_RS11940 or BAXH7_RS02240 | -
ACOAD1fi: acyl-CoA dehydrogenase (butanoyl-CoA) | Butanoyl-CoA + FAD -> crotonoyl-CoA(4-) + FADH2 | cytosol | - | BAXH7_RS07645 | -